NT5046 (franciscozorrilla/melanie_screen_GEMs): Transport, Outer Membrane
Organism: an organism or community that the file does not name
5 reactions and 2 genes.
The model file names no subsystems; reactions are grouped by the subsystem or pathway that their identifiers have in BiGG, VMH, KEGG or MetaCyc, so a group may be only a fragment of its pathway.

- 1,3-Propanediol [extracellular space] ⇌ 1,3-Propanediol [periplasm]. 1,3-propanediol transporter via diffusion (extracellular to periplasm), no gene assigned.
- 4-Hydroxyphenylacetate [extracellular space] ⇌ 4-Hydroxyphenylacetate [periplasm]. 4-hydroxyphenylacetate transport via diffusion (extracellular to periplasm), encoded by NZ_CP027002_1_866.
- Maltohexaose [extracellular space] → Maltohexaose [periplasm]. Maltohexaose transport via diffusion (extracellular to periplasm) irreversible, no gene assigned.
- Protoheme [periplasm] → Protoheme [extracellular space]. Protoheme transport irreversible out via diffusion (periplasm to extracellular), no gene assigned.
- H+ [periplasm] + Salmochelin-S4-Fe-III [extracellular space] → H+ [cytosol] + Salmochelin-S4-Fe-III [periplasm]. Salmochelin S4 Fe III transport via ton system extracellular, encoded by NZ_CP027002_1_2427.

Genes: NZ_CP027002_1_866, NZ_CP027002_1_2427